One subsystem of filtered-Reactions.tbl (DriesClose/Validation-PaRMMoSaHN), a genome-scale metabolic model of an organism or community that the file does not name: 16 reactions and 6 genes.

- 2-Phospho-D-glycerate ⇌ H2O + Phosphoenolpyruvate in the cytosol. 2-phospho-D-glycerate hydro-lyase (phosphoenolpyruvate-forming) (EC 4.2.1.11), encoded by MAHDIM_02005 or MAHDIM_03710.
- H+ + ADP + Phosphoenolpyruvate → Pyruvate + ATP in the cytosol. ATP:pyruvate 2-O-phosphotransferase (EC 2.7.1.40), encoded by MAHDIM_07585.
- 2-Dehydro-3-deoxy-D-galactonate 6-phosphate ⇌ Pyruvate + Glyceraldehyde3-phosphate in the cytosol. 2-dehydro-3-deoxy-D-galactonate-6-phosphate D-glyceraldehyde-3-phosphate-lyase (pyruvate-forming) (EC 4.1.2.55, 4.1.2.14), no gene assigned.
- 2-Keto-3-deoxy-6-phosphogluconate ⇌ Pyruvate + Glyceraldehyde3-phosphate in the cytosol. 2-dehydro-3-deoxy-D-gluconate-6-phosphate D-glyceraldehyde-3-phosphate-lyase (EC 4.1.2.55, 4.1.2.14), no gene assigned.
- (2R)-2-hydroxy-4-oxopentanedioate ⇌ Pyruvate + Glyoxalate in the cytosol. D-4-Hydroxy-2-oxoglutarate glyoxylate-lyase (EC 4.1.2.55, 4.1.2.14), encoded by MAHDIM_03765.
- H+ + Phosphoenolpyruvate + GDP → Pyruvate + GTP in the cytosol. GTP:pyruvate 2-O-phosphotransferase (EC 2.7.1.40), encoded by MAHDIM_07585.
- H+ + Phosphoenolpyruvate + CDP → Pyruvate + CTP in the cytosol. CTP:pyruvate 2-O-phosphotransferase (EC 2.7.1.40), encoded by MAHDIM_07585.
- H+ + UDP + Phosphoenolpyruvate → Pyruvate + UTP in the cytosol. UTP:pyruvate 2-O-phosphotransferase (EC 2.7.1.40), encoded by MAHDIM_07585.
- H+ + Phosphoenolpyruvate + IDP → Pyruvate + ITP in the cytosol. ITP:pyruvate 2-O-phosphotransferase (EC 2.7.1.40), encoded by MAHDIM_07585.
- H+ + Phosphoenolpyruvate + dADP → Pyruvate + dATP in the cytosol. dATP:pyruvate 2-O-phosphotransferase (EC 2.7.1.40), encoded by MAHDIM_07585.
- H+ + Phosphoenolpyruvate + dGDP → Pyruvate + dGTP in the cytosol. dGTP:pyruvate 2-O-phosphotransferase (EC 2.7.1.40), encoded by MAHDIM_07585.
- H+ + Phosphoenolpyruvate + NDP → Pyruvate + NTP in the cytosol. NTP:pyruvate O2-phosphotransferase (EC 2.7.1.40), encoded by MAHDIM_07585.
- GLCN → H2O + 2-keto-3-deoxygluconate in the cytosol. D-gluconate hydro-lyase (2-dehydro-3-deoxy-D-gluconate-forming) (EC 4.2.1.140, 4.2.1.39), encoded by MAHDIM_06890.
- ATP + 2-keto-3-deoxygluconate → H+ + ADP + 2-Keto-3-deoxy-6-phosphogluconate in the cytosol. ATP:2-dehydro-3-deoxy-D-gluconate 6-phosphotransferase (EC 2.7.1.178, 2.7.1.45), encoded by MAHDIM_09185.
- ATP + 2-keto-3-deoxygluconate → H+ + ADP + 2-Dehydro-3-deoxy-D-galactonate 6-phosphate in the cytosol. ATP:2-dehydro-3-deoxy-D-gluconate 6-phosphotransferase (EC 2.7.1.178, 2.7.1.45), encoded by MAHDIM_09185.
- 3-Phospho-D-erythronate ⇌ H2O + Phosphoenol-4-deoxy-3-tetrulosonate in the cytosol. 3-Phospho-D-erythronate hydro-lyase (EC 4.2.1.11), encoded by MAHDIM_02005 or MAHDIM_03710.

Genes: MAHDIM_07585, MAHDIM_02005, MAHDIM_03710, MAHDIM_06890, MAHDIM_09185, MAHDIM_03765

Subsystem: Entner-Doudoroff pathway III (semi-phosphorylative)